Pathway: Biosynthesis of secondary metabolites - Metabacillus litoralis (part 1 of 3)
KEGG pathway mlit01110
Organism: Metabacillus litoralis (Prokaryotes > Bacteria > Bacilli > Metabacillus)
Derived from the reference map by orthology, which does not show that the pathway is active here.
Class: Pathway map

Valine/isoleucine biosynthesis, pyruvate => valine / 2-oxobutanoate => isoleucine (module M00019, complete in this genome)
Step 1: Pyruvate <=> (S)-2-Acetolactate. (S)-2-Acetolactate + CO2 <=> 2 Pyruvate (R00226, EC 2.2.1.6). Catalysed by acetolactate synthase I/II/III large subunit: ilvB (KDJ21_012145), KDJ21_023215; acetolactate synthase I/III small subunit: ilvN (KDJ21_012150).
Step 2: (S)-2-Acetolactate <=> 3-Hydroxy-3-methyl-2-oxobutanoic acid (R05071, EC 1.1.1.86). Catalysed by ketol-acid reductoisomerase: ilvC (KDJ21_012155).
Step 3: 3-Hydroxy-3-methyl-2-oxobutanoic acid <=> (R)-2,3-Dihydroxy-3-methylbutanoate. (R)-2,3-Dihydroxy-3-methylbutanoate + NADP+ <=> 3-Hydroxy-3-methyl-2-oxobutanoic acid + NADPH + H+ (R04440, EC 1.1.1.86). Catalysed by ketol-acid reductoisomerase: ilvC.
Alternative to steps 2-3: (S)-2-Acetolactate => (R)-2,3-Dihydroxy-3-methylbutanoate. (R)-2,3-Dihydroxy-3-methylbutanoate + NADP+ <=> (S)-2-Acetolactate + NADPH + H+ (R04439, EC 1.1.1.86). Catalysed by ketol-acid reductoisomerase: ilvC.
Step 4: (R)-2,3-Dihydroxy-3-methylbutanoate <=> 3-Methyl-2-oxobutanoic acid. (R)-2,3-Dihydroxy-3-methylbutanoate <=> 3-Methyl-2-oxobutanoic acid + H2O (R04441, EC 4.2.1.9). Catalysed by dihydroxy-acid dehydratase: ilvD (KDJ21_015180), ilvD (KDJ21_020030).
Step 5: 3-Methyl-2-oxobutanoic acid <=> L-Valine. L-Valine + 2-Oxoglutarate <=> 3-Methyl-2-oxobutanoic acid + L-Glutamate (R01214, EC 2.6.1.42). Catalysed by branched-chain amino acid aminotransferase: ilvE (KDJ21_012140), KDJ21_015865.
Step 6: New starting compound: 2-Oxobutanoate <=> (S)-2-Aceto-2-hydroxybutanoate. Pyruvate + 2-Oxobutanoate <=> (S)-2-Aceto-2-hydroxybutanoate + CO2 (R08648, EC 2.2.1.6). Catalysed by acetolactate synthase I/II/III large subunit: ilvB, KDJ21_023215; acetolactate synthase I/III small subunit: ilvN.
Step 7: (S)-2-Aceto-2-hydroxybutanoate <=> (R)-3-Hydroxy-3-methyl-2-oxopentanoate (R05069, EC 1.1.1.86). Catalysed by ketol-acid reductoisomerase: ilvC.
Step 8: (R)-3-Hydroxy-3-methyl-2-oxopentanoate <=> (R)-2,3-Dihydroxy-3-methylpentanoate. (R)-2,3-Dihydroxy-3-methylpentanoate + NADP+ <=> (R)-3-Hydroxy-3-methyl-2-oxopentanoate + NADPH + H+ (R05068, EC 1.1.1.86). Catalysed by ketol-acid reductoisomerase: ilvC.
Step 9: (R)-2,3-Dihydroxy-3-methylpentanoate <=> (S)-3-Methyl-2-oxopentanoic acid. (R)-2,3-Dihydroxy-3-methylpentanoate <=> (S)-3-Methyl-2-oxopentanoic acid + H2O (R05070, EC 4.2.1.9). Catalysed by dihydroxy-acid dehydratase: ilvD.
Step 10: (S)-3-Methyl-2-oxopentanoic acid <=> L-Isoleucine. L-Isoleucine + 2-Oxoglutarate <=> (S)-3-Methyl-2-oxopentanoic acid + L-Glutamate (R02199, EC 2.6.1.42). Catalysed by branched-chain amino acid aminotransferase: ilvE, KDJ21_015865.

Histidine biosynthesis, PRPP => histidine (module M00026, complete in this genome)
Step 1: 5-Phospho-alpha-D-ribose 1-diphosphate <=> 1-(5-Phospho-D-ribosyl)-ATP. 1-(5-Phospho-D-ribosyl)-ATP + Diphosphate <=> ATP + 5-Phospho-alpha-D-ribose 1-diphosphate (R01071, EC 2.4.2.17). Catalysed by ATP phosphoribosyltransferase: hisG (KDJ21_008840); ATP phosphoribosyltransferase regulatory subunit: KDJ21_008835.
Step 2: 1-(5-Phospho-D-ribosyl)-ATP <=> Phosphoribosyl-AMP. 1-(5-Phospho-D-ribosyl)-ATP + H2O <=> Phosphoribosyl-AMP + Diphosphate (R04035, EC 3.6.1.31). Catalysed by phosphoribosyl-AMP cyclohydrolase / phosphoribosyl-ATP pyrophosphohydrolase: hisIE (KDJ21_008870).
Step 3: Phosphoribosyl-AMP <=> 5-(5-Phospho-D-ribosylaminoformimino)-1-(5-phosphoribosyl)-imidazole-4-carboxamide. Phosphoribosyl-AMP + H2O <=> 5-(5-Phospho-D-ribosylaminoformimino)-1-(5-phosphoribosyl)-imidazole-4-carboxamide (R04037, EC 3.5.4.19). Catalysed by phosphoribosyl-AMP cyclohydrolase / phosphoribosyl-ATP pyrophosphohydrolase: hisIE.
Step 4: 5-(5-Phospho-D-ribosylaminoformimino)-1-(5-phosphoribosyl)-imidazole-4-carboxamide <=> N-(5'-Phospho-D-1'-ribulosylformimino)-5-amino-1-(5''-phospho-D-ribosyl)-4-imidazolecarboxamide (R04640, EC 5.3.1.16). Catalysed by phosphoribosylformimino-5-aminoimidazole carboxamide ribotide isomerase: hisA (KDJ21_008860).
Step 5: N-(5'-Phospho-D-1'-ribulosylformimino)-5-amino-1-(5''-phospho-D-ribosyl)-4-imidazolecarboxamide <=> D-erythro-1-(Imidazol-4-yl)glycerol 3-phosphate. N-(5'-Phospho-D-1'-ribulosylformimino)-5-amino-1-(5''-phospho-D-ribosyl)-4-imidazolecarboxamide + L-Glutamine <=> D-erythro-1-(Imidazol-4-yl)glycerol 3-phosphate + 1-(5'-Phosphoribosyl)-5-amino-4-imidazolecarboxamide + L-Glutamate (R04558, EC 4.3.2.10). Catalysed by imidazole glycerol-phosphate synthase subunit HisF: hisF (KDJ21_008865); imidazole glycerol-phosphate synthase subunit HisH: hisH (KDJ21_008855).
Step 6: D-erythro-1-(Imidazol-4-yl)glycerol 3-phosphate <=> 3-(Imidazol-4-yl)-2-oxopropyl phosphate. D-erythro-1-(Imidazol-4-yl)glycerol 3-phosphate <=> 3-(Imidazol-4-yl)-2-oxopropyl phosphate + H2O (R03457, EC 4.2.1.19). Catalysed by imidazoleglycerol-phosphate dehydratase: hisB (KDJ21_008850).
Step 7: 3-(Imidazol-4-yl)-2-oxopropyl phosphate <=> L-Histidinol phosphate. L-Histidinol phosphate + 2-Oxoglutarate <=> 3-(Imidazol-4-yl)-2-oxopropyl phosphate + L-Glutamate (R03243, EC 2.6.1.9). Catalysed by histidinol-phosphate aminotransferase: hisC (KDJ21_014710).
Step 8: L-Histidinol phosphate <=> L-Histidinol. L-Histidinol phosphate + H2O <=> L-Histidinol + Orthophosphate (R03013, EC 3.1.3.15). Catalysed by histidinol-phosphatase (PHP family): KDJ21_007060, hisJ (KDJ21_011630).
Step 9: L-Histidinol <=> L-Histidinal. L-Histidinol + NAD+ <=> L-Histidinal + NADH + H+ (R03012, EC 1.1.1.23). Catalysed by histidinol dehydrogenase: hisD (KDJ21_008845).
Step 10: L-Histidinal <=> L-Histidine. L-Histidinal + H2O + NAD+ <=> L-Histidine + NADH + H+ (R01163, EC 1.1.1.23). Catalysed by histidinol dehydrogenase: hisD.

Riboflavin biosynthesis, plants and bacteria, GTP => riboflavin/FMN/FAD (module M00125, complete in this genome)
Step 1: GTP <=> 2,5-Diamino-6-(5-phospho-D-ribosylamino)pyrimidin-4(3H)-one. GTP + 4 H2O <=> Formate + 2,5-Diamino-6-(5-phospho-D-ribosylamino)pyrimidin-4(3H)-one + 2 Orthophosphate (R00425, EC 3.5.4.25). Catalysed by GTP cyclohydrolase II: KDJ21_003785; 3,4-dihydroxy 2-butanone 4-phosphate synthase / GTP cyclohydrolase II: KDJ21_014365.
Step 2: 2,5-Diamino-6-(5-phospho-D-ribosylamino)pyrimidin-4(3H)-one <=> 5-Amino-6-(5'-phosphoribosylamino)uracil. 2,5-Diamino-6-(5-phospho-D-ribosylamino)pyrimidin-4(3H)-one + H2O <=> 5-Amino-6-(5'-phosphoribosylamino)uracil + Ammonia (R03459, EC 3.5.4.26). Catalysed by diaminohydroxyphosphoribosylaminopyrimidine deaminase / 5-amino-6-(5-phosphoribosylamino)uracil reductase: ribD (KDJ21_003780).
Step 3: 5-Amino-6-(5'-phosphoribosylamino)uracil <=> 5-Amino-6-(5'-phospho-D-ribitylamino)uracil. 5-Amino-6-(5'-phospho-D-ribitylamino)uracil + NADP+ <=> 5-Amino-6-(5'-phosphoribosylamino)uracil + NADPH + H+ (R03458, EC 1.1.1.193). Catalysed by diaminohydroxyphosphoribosylaminopyrimidine deaminase / 5-amino-6-(5-phosphoribosylamino)uracil reductase: ribD.
Step 4: 5-Amino-6-(5'-phospho-D-ribitylamino)uracil <=> 5-Amino-6-(1-D-ribitylamino)uracil. 5-Amino-6-(5'-phospho-D-ribitylamino)uracil + H2O <=> 5-Amino-6-(1-D-ribitylamino)uracil + Orthophosphate (R07280, EC 3.1.3.104). Catalysed by 5-amino-6-(5-phospho-D-ribitylamino)uracil phosphatase: KDJ21_000365.
Step 5: New starting compound: D-Ribulose 5-phosphate <=> L-3,4-Dihydroxybutan-2-one 4-phosphate. D-Ribulose 5-phosphate <=> L-3,4-Dihydroxybutan-2-one 4-phosphate + Formate (R07281, EC 4.1.99.12). Catalysed by 3,4-dihydroxy 2-butanone 4-phosphate synthase / GTP cyclohydrolase II: KDJ21_014365.
Step 6: 5-Amino-6-(1-D-ribitylamino)uracil + L-3,4-Dihydroxybutan-2-one 4-phosphate <=> 6,7-Dimethyl-8-(D-ribityl)lumazine. 5-Amino-6-(1-D-ribitylamino)uracil + L-3,4-Dihydroxybutan-2-one 4-phosphate <=> 6,7-Dimethyl-8-(D-ribityl)lumazine + 2 H2O + Orthophosphate (R04457, EC 2.5.1.78). Catalysed by 6,7-dimethyl-8-ribityllumazine synthase: ribE (KDJ21_014370).
Step 7: 6,7-Dimethyl-8-(D-ribityl)lumazine <=> Riboflavin. 2 6,7-Dimethyl-8-(D-ribityl)lumazine <=> Riboflavin + 5-Amino-6-(1-D-ribitylamino)uracil (R00066, EC 2.5.1.9). Catalysed by riboflavin synthase: ribE (KDJ21_014360).
Step 8: Riboflavin <=> FMN. ATP + Riboflavin <=> ADP + FMN (R00549, EC 2.7.1.26). Catalysed by riboflavin kinase / FMN adenylyltransferase: ribF (KDJ21_020975).
Step 9: FMN <=> FAD. ATP + FMN <=> Diphosphate + FAD (R00161, EC 2.7.7.2). Catalysed by riboflavin kinase / FMN adenylyltransferase: ribF.

Menaquinone biosynthesis, chorismate (+ polyprenyl-PP) => menaquinol (module M00116, complete in this genome)
Step 1: Chorismate <=> Isochorismate (R01717, EC 5.4.4.2). Catalysed by menaquinone-specific isochorismate synthase: KDJ21_011065.
Step 2: Isochorismate <=> 2-Succinyl-5-enolpyruvyl-6-hydroxy-3-cyclohexene-1-carboxylate. Isochorismate + 2-Oxoglutarate <=> 2-Succinyl-5-enolpyruvyl-6-hydroxy-3-cyclohexene-1-carboxylate + CO2 (R08165, EC 2.2.1.9). Catalysed by 2-succinyl-5-enolpyruvyl-6-hydroxy-3-cyclohexene-1-carboxylate synthase: menD (KDJ21_011070).
Step 3: 2-Succinyl-5-enolpyruvyl-6-hydroxy-3-cyclohexene-1-carboxylate <=> (1R,6R)-6-Hydroxy-2-succinylcyclohexa-2,4-diene-1-carboxylate. 2-Succinyl-5-enolpyruvyl-6-hydroxy-3-cyclohexene-1-carboxylate <=> (1R,6R)-6-Hydroxy-2-succinylcyclohexa-2,4-diene-1-carboxylate + Pyruvate (R08166, EC 4.2.99.20). Catalysed by 2-succinyl-6-hydroxy-2,4-cyclohexadiene-1-carboxylate synthase: menH (KDJ21_011075).
Step 4: (1R,6R)-6-Hydroxy-2-succinylcyclohexa-2,4-diene-1-carboxylate <=> 2-Succinylbenzoate. 2-Succinylbenzoate + H2O <=> (1R,6R)-6-Hydroxy-2-succinylcyclohexa-2,4-diene-1-carboxylate (R04031, EC 4.2.1.113). Catalysed by o-succinylbenzoate synthase: menC (KDJ21_011090).
Step 5: 2-Succinylbenzoate <=> 2-Succinylbenzoyl-CoA. ATP + 2-Succinylbenzoate + CoA <=> AMP + Diphosphate + 2-Succinylbenzoyl-CoA (R04030, EC 6.2.1.26). Catalysed by o-succinylbenzoate---CoA ligase: KDJ21_011085.
Step 6: 2-Succinylbenzoyl-CoA <=> 1,4-Dihydroxy-2-naphthoyl-CoA. 2-Succinylbenzoyl-CoA <=> 1,4-Dihydroxy-2-naphthoyl-CoA + H2O (R07263, EC 4.1.3.36). Catalysed by naphthoate synthase: menB (KDJ21_011080).
Step 7: 1,4-Dihydroxy-2-naphthoyl-CoA <=> 1,4-Dihydroxy-2-naphthoate. 1,4-Dihydroxy-2-naphthoyl-CoA + H2O <=> 1,4-Dihydroxy-2-naphthoate + CoA (R07262, EC 3.1.2.28). Catalysed by 1,4-dihydroxy-2-naphthoyl-CoA hydrolase: KDJ21_010235.
Step 8: 1,4-Dihydroxy-2-naphthoate + all-trans-Polyprenyl diphosphate <=> Demethylmenaquinol. all-trans-Polyprenyl diphosphate + 1,4-Dihydroxy-2-naphthoate <=> Demethylmenaquinol + Diphosphate + CO2 (R10757, EC 2.5.1.74). Catalysed by 1,4-dihydroxy-2-naphthoate polyprenyltransferase: KDJ21_011060.
Step 9: Demethylmenaquinol <=> Menaquinol. Demethylmenaquinol + S-Adenosyl-L-methionine <=> Menaquinol + S-Adenosyl-L-homocysteine (R09736, EC 2.1.1.163). Catalysed by demethylmenaquinone methyltransferase / 2-methoxy-6-polyprenyl-1,4-benzoquinol methylase: KDJ21_014645.

C5 isoprenoid biosynthesis, non-mevalonate pathway (module M00096, complete in this genome)
Step 1: D-Glyceraldehyde 3-phosphate + Pyruvate <=> 1-Deoxy-D-xylulose 5-phosphate. Pyruvate + D-Glyceraldehyde 3-phosphate <=> 1-Deoxy-D-xylulose 5-phosphate + CO2 (R05636, EC 2.2.1.7). Catalysed by 1-deoxy-D-xylulose-5-phosphate synthase: dxs (KDJ21_013825).
Step 2: 1-Deoxy-D-xylulose 5-phosphate <=> 2-C-Methyl-D-erythritol 4-phosphate. 2-C-Methyl-D-erythritol 4-phosphate + NADP+ <=> 1-Deoxy-D-xylulose 5-phosphate + NADPH + H+ (R05688, EC 1.1.1.267). Catalysed by 1-deoxy-D-xylulose-5-phosphate reductoisomerase: dxr (KDJ21_021035).
Step 3: 2-C-Methyl-D-erythritol 4-phosphate <=> 4-(Cytidine 5'-diphospho)-2-C-methyl-D-erythritol. 2-C-Methyl-D-erythritol 4-phosphate + CTP <=> 4-(Cytidine 5'-diphospho)-2-C-methyl-D-erythritol + Diphosphate (R05633, EC 2.7.7.60). Catalysed by 2-C-methyl-D-erythritol 4-phosphate cytidylyltransferase: ispD (KDJ21_004675).
Step 4: 4-(Cytidine 5'-diphospho)-2-C-methyl-D-erythritol <=> 2-Phospho-4-(cytidine 5'-diphospho)-2-C-methyl-D-erythritol. 4-(Cytidine 5'-diphospho)-2-C-methyl-D-erythritol + ATP <=> 2-Phospho-4-(cytidine 5'-diphospho)-2-C-methyl-D-erythritol + ADP (R05634, EC 2.7.1.148). Catalysed by 4-diphosphocytidyl-2-C-methyl-D-erythritol kinase: ispE (KDJ21_005000).
Step 5: 2-Phospho-4-(cytidine 5'-diphospho)-2-C-methyl-D-erythritol <=> 2-C-Methyl-D-erythritol 2,4-cyclodiphosphate. 2-Phospho-4-(cytidine 5'-diphospho)-2-C-methyl-D-erythritol <=> 2-C-Methyl-D-erythritol 2,4-cyclodiphosphate + CMP (R05637, EC 4.6.1.12). Catalysed by 2-C-methyl-D-erythritol 2,4-cyclodiphosphate synthase: ispF (KDJ21_004670).
Step 6: 2-C-Methyl-D-erythritol 2,4-cyclodiphosphate <=> 1-Hydroxy-2-methyl-2-butenyl 4-diphosphate. 2-C-Methyl-D-erythritol 2,4-cyclodiphosphate + 2 Reduced ferredoxin <=> 1-Hydroxy-2-methyl-2-butenyl 4-diphosphate + H2O + 2 Oxidized ferredoxin (R08689, EC 1.17.7.1). Catalysed by (E)-4-hydroxy-3-methylbut-2-enyl-diphosphate synthase: ispG (KDJ21_013080). Alternatively: 1-Hydroxy-2-methyl-2-butenyl 4-diphosphate + H2O + Oxidized flavodoxin <=> 2-C-Methyl-D-erythritol 2,4-cyclodiphosphate + Reduced flavodoxin (R10859, EC 1.17.7.3). Catalysed by (E)-4-hydroxy-3-methylbut-2-enyl-diphosphate synthase: ispG.
Step 7: 1-Hydroxy-2-methyl-2-butenyl 4-diphosphate <=> Isopentenyl diphosphate. 1-Hydroxy-2-methyl-2-butenyl 4-diphosphate + 2 Reduced ferredoxin + 2 H+ <=> Isopentenyl diphosphate + 2 Oxidized ferredoxin + H2O (R05884, EC 1.17.7.4). Catalysed by 4-hydroxy-3-methylbut-2-en-1-yl diphosphate reductase: KDJ21_013025.
Step 8: Isopentenyl diphosphate <=> Dimethylallyl diphosphate (R01123, EC 5.3.3.2). Catalysed by isopentenyl-diphosphate Delta-isomerase: fni (KDJ21_014575).

Lysine biosynthesis, DAP aminotransferase pathway, aspartate => lysine (module M00527, complete in this genome)
Step 1: L-Aspartate <=> 4-Phospho-L-aspartate. ATP + L-Aspartate <=> ADP + 4-Phospho-L-aspartate (R00480, EC 2.7.2.4). Catalysed by aspartate kinase: KDJ21_002535, KDJ21_012070, dapG (KDJ21_020930).
Step 2: 4-Phospho-L-aspartate <=> L-Aspartate 4-semialdehyde. L-Aspartate 4-semialdehyde + Orthophosphate + NADP+ <=> 4-Phospho-L-aspartate + NADPH + H+ (R02291, EC 1.2.1.11). Catalysed by aspartate-semialdehyde dehydrogenase: asd (KDJ21_020935).
Step 3: L-Aspartate 4-semialdehyde <=> (2S,4S)-4-Hydroxy-2,3,4,5-tetrahydrodipicolinate. L-Aspartate 4-semialdehyde + Pyruvate <=> (2S,4S)-4-Hydroxy-2,3,4,5-tetrahydrodipicolinate + H2O (R10147, EC 4.3.3.7). Catalysed by 4-hydroxy-tetrahydrodipicolinate synthase: dapA (KDJ21_020925).
Step 4: (2S,4S)-4-Hydroxy-2,3,4,5-tetrahydrodipicolinate <=> 2,3,4,5-Tetrahydrodipicolinate. 2,3,4,5-Tetrahydrodipicolinate + NAD+ + H2O <=> (2S,4S)-4-Hydroxy-2,3,4,5-tetrahydrodipicolinate + NADH + H+ (R04198, EC 1.17.1.8). Catalysed by 4-hydroxy-tetrahydrodipicolinate reductase: dapB (KDJ21_014780). Alternatively: 2,3,4,5-Tetrahydrodipicolinate + NADP+ + H2O <=> (2S,4S)-4-Hydroxy-2,3,4,5-tetrahydrodipicolinate + NADPH + H+ (R04199, EC 1.17.1.8). Catalysed by 4-hydroxy-tetrahydrodipicolinate reductase: dapB.
Step 5: 2,3,4,5-Tetrahydrodipicolinate <=> LL-2,6-Diaminoheptanedioate. LL-2,6-Diaminoheptanedioate + 2-Oxoglutarate <=> 2,3,4,5-Tetrahydrodipicolinate + L-Glutamate + H2O (R07613, EC 2.6.1.83). Catalysed by LL-diaminopimelate aminotransferase: KDJ21_015860.
Step 6: LL-2,6-Diaminoheptanedioate <=> meso-2,6-Diaminoheptanedioate (R02735, EC 5.1.1.7). Catalysed by diaminopimelate epimerase: dapF (KDJ21_010040).
Step 7: meso-2,6-Diaminoheptanedioate <=> L-Lysine. meso-2,6-Diaminoheptanedioate <=> L-Lysine + CO2 (R00451, EC 4.1.1.20). Catalysed by diaminopimelate decarboxylase: lysA (KDJ21_014345).

Siroheme biosynthesis, glutamyl-tRNA => siroheme (module M00846, complete in this genome)
Step 1: L-Glutamyl-tRNA(Glu) <=> (S)-4-Amino-5-oxopentanoate. L-Glutamyl-tRNA(Glu) + NADPH + H+ <=> (S)-4-Amino-5-oxopentanoate + tRNA(Glu) + NADP+ (R04109, EC 1.2.1.70). Catalysed by glutamyl-tRNA reductase: hemA (KDJ21_012210).
Step 2: (S)-4-Amino-5-oxopentanoate <=> 5-Aminolevulinate. 5-Aminolevulinate <=> (S)-4-Amino-5-oxopentanoate (R02272, EC 5.4.3.8). Catalysed by glutamate-1-semialdehyde 2,1-aminomutase: KDJ21_001850, hemL (KDJ21_012235).
Step 3: 5-Aminolevulinate <=> Porphobilinogen. 2 5-Aminolevulinate <=> Porphobilinogen + 2 H2O (R00036, EC 4.2.1.24). Catalysed by porphobilinogen synthase: hemB (KDJ21_012230).
Step 4: Porphobilinogen <=> Hydroxymethylbilane. 4 Porphobilinogen + H2O <=> Hydroxymethylbilane + 4 Ammonia (R00084, EC 2.5.1.61). Catalysed by hydroxymethylbilane synthase: hemC (KDJ21_012220).
Step 5: Hydroxymethylbilane <=> Uroporphyrinogen III. Hydroxymethylbilane <=> Uroporphyrinogen III + H2O (R03165, EC 4.2.1.75). Catalysed by uroporphyrinogen-III synthase: KDJ21_005900, KDJ21_012225; uroporphyrinogen III methyltransferase / synthase: cobA (KDJ21_005965).
Step 6: Uroporphyrinogen III <=> Precorrin 2. 2 S-Adenosyl-L-methionine + Uroporphyrinogen III <=> 2 S-Adenosyl-L-homocysteine + Precorrin 2 (R03194, EC 2.1.1.107). Catalysed by uroporphyrin-III C-methyltransferase: cobA (KDJ21_019515), cobA (KDJ21_021530); uroporphyrinogen III methyltransferase / synthase: cobA.
Step 7: Precorrin 2 <=> Sirohydrochlorin. Precorrin 2 + NAD+ <=> Sirohydrochlorin + NADH + H+ (R03947, EC 1.3.1.76). Catalysed by precorrin-2 dehydrogenase: KDJ21_021520.
Step 8: Sirohydrochlorin <=> Siroheme. Siroheme + 2 H+ <=> Fe2+ + Sirohydrochlorin (R02864, EC 4.99.1.4). Catalysed by sirohydrochlorin ferrochelatase: KDJ21_021525.

Shikimate pathway, phosphoenolpyruvate + erythrose-4P => chorismate (module M00022, complete in this genome)
Step 1: Phosphoenolpyruvate + D-Erythrose 4-phosphate <=> 2-Dehydro-3-deoxy-D-arabino-heptonate 7-phosphate. Phosphoenolpyruvate + D-Erythrose 4-phosphate + H2O <=> 2-Dehydro-3-deoxy-D-arabino-heptonate 7-phosphate + Orthophosphate (R01826, EC 2.5.1.54). Catalysed by 3-deoxy-7-phosphoheptulonate synthase / chorismate mutase: KDJ21_011550.
Step 2: 2-Dehydro-3-deoxy-D-arabino-heptonate 7-phosphate <=> 3-Dehydroquinate. 2-Dehydro-3-deoxy-D-arabino-heptonate 7-phosphate <=> 3-Dehydroquinate + Orthophosphate (R03083, EC 4.2.3.4). Catalysed by 3-dehydroquinate synthase: aroB (KDJ21_014670).
Step 3: 3-Dehydroquinate <=> 3-Dehydroshikimate. 3-Dehydroquinate <=> 3-Dehydroshikimate + H2O (R03084, EC 4.2.1.10). Catalysed by 3-dehydroquinate dehydratase II: aroQ (KDJ21_013725).
Step 4: 3-Dehydroshikimate <=> Shikimate. Shikimate + NADP+ <=> 3-Dehydroshikimate + NADPH + H+ (R02413, EC 1.1.1.25). Catalysed by shikimate dehydrogenase: KDJ21_012765.
Step 5: Shikimate <=> Shikimate 3-phosphate. ATP + Shikimate <=> ADP + Shikimate 3-phosphate (R02412, EC 2.7.1.71). Catalysed by shikimate kinase: KDJ21_013300.
Step 6: Shikimate 3-phosphate <=> 5-O-(1-Carboxyvinyl)-3-phosphoshikimate. Phosphoenolpyruvate + Shikimate 3-phosphate <=> Orthophosphate + 5-O-(1-Carboxyvinyl)-3-phosphoshikimate (R03460, EC 2.5.1.19). Catalysed by 3-phosphoshikimate 1-carboxyvinyltransferase: aroA (KDJ21_014720).
Step 7: 5-O-(1-Carboxyvinyl)-3-phosphoshikimate <=> Chorismate. 5-O-(1-Carboxyvinyl)-3-phosphoshikimate <=> Chorismate + Orthophosphate (R01714, EC 4.2.3.5). Catalysed by chorismate synthase: aroC (KDJ21_014665).

Glyoxylate cycle (module M00012, complete in this genome)
Step 1: Acetyl-CoA + Oxaloacetate <=> Citrate. Citrate + CoA <=> Acetyl-CoA + H2O + Oxaloacetate (R00351, EC 2.3.3.1, 2.3.3.5). Catalysed by citrate synthase: citZ (KDJ21_011845).
Step 2: Citrate <=> cis-Aconitate. Citrate <=> cis-Aconitate + H2O (R01325, EC 4.2.1.3). Catalysed by aconitate hydratase: acnA (KDJ21_020355).
Step 3: cis-Aconitate <=> Isocitrate. Isocitrate <=> cis-Aconitate + H2O (R01900, EC 4.2.1.3). Catalysed by aconitate hydratase: acnA.
Step 4: Isocitrate <=> Glyoxylate. Isocitrate <=> Succinate + Glyoxylate (R00479, EC 4.1.3.1). Catalysed by isocitrate/methylisocitrate lyase: aceA (KDJ21_000640).
Step 5: Acetyl-CoA + Glyoxylate <=> (S)-Malate. (S)-Malate + CoA <=> Acetyl-CoA + H2O + Glyoxylate (R00472, EC 2.3.3.9). Catalysed by malate synthase: aceB (KDJ21_000645).
Step 6: (S)-Malate <=> Oxaloacetate. (S)-Malate + NAD+ <=> Oxaloacetate + NADH + H+ (R00342, EC 1.1.1.37). Catalysed by malate dehydrogenase: mdh (KDJ21_011855).

Threonine biosynthesis, aspartate => homoserine => threonine (module M00018, complete in this genome)
Step 1: L-Aspartate <=> 4-Phospho-L-aspartate. Reaction R00480 (KDJ21_002535, KDJ21_012070, dapG), as in step 1 of module M00527.
Step 2: 4-Phospho-L-aspartate <=> L-Aspartate 4-semialdehyde. Reaction R02291 (asd), as in step 2 of module M00527.
Step 3: L-Aspartate 4-semialdehyde <=> L-Homoserine. L-Homoserine + NAD+ <=> L-Aspartate 4-semialdehyde + NADH + H+ (R01773, EC 1.1.1.3). Catalysed by homoserine dehydrogenase: KDJ21_009995. Alternatively: L-Homoserine + NADP+ <=> L-Aspartate 4-semialdehyde + NADPH + H+ (R01775, EC 1.1.1.3). Catalysed by homoserine dehydrogenase: KDJ21_009995.
Step 4: L-Homoserine <=> O-Phospho-L-homoserine. ATP + L-Homoserine <=> ADP + O-Phospho-L-homoserine (R01771, EC 2.7.1.39). Catalysed by homoserine kinase: thrB (KDJ21_010005).
Step 5: O-Phospho-L-homoserine <=> L-Threonine. O-Phospho-L-homoserine + H2O <=> L-Threonine + Orthophosphate (R01466, EC 4.2.3.1). Catalysed by threonine synthase: thrC (KDJ21_010000).

Petrobactin biosynthesis, spermidine => petrobactin (module M01060, complete in this genome)
Step 1: 3-Dehydroshikimate <=> 3,4-Dihydroxybenzoate. 3-Dehydroshikimate <=> 3,4-Dihydroxybenzoate + H2O (R01627, EC 4.2.1.118). Catalysed by 3-dehydroshikimate dehydratase: KDJ21_008485.
Step 2: 3,4-Dihydroxybenzoate => (3,4-Dihydroxybenzoyl)adenylate. ATP + 3,4-Dihydroxybenzoate <=> Diphosphate + (3,4-Dihydroxybenzoyl)adenylate (R12576, EC 6.2.1.62). Catalysed by 3,4-dihydroxybenzoate---[aryl-carrier protein] ligase: KDJ21_008470.
Step 3: (3,4-Dihydroxybenzoyl)adenylate => 3,4-Dihydroxybenzoyl-[aryl-carrier protein]. (3,4-Dihydroxybenzoyl)adenylate + Aryl-carrier protein <=> AMP + 3,4-Dihydroxybenzoyl-[aryl-carrier protein] (R12577, EC 6.2.1.62). Catalysed by 3,4-dihydroxybenzoate---[aryl-carrier protein] ligase: KDJ21_008470.
Step 4: New starting compound: Spermidine + Citrate => N-Citryl-spermidine. Spermidine + Citrate + ATP <=> N-Citryl-spermidine + AMP + Diphosphate (R12596, EC 6.3.2.-). Catalysed by spermidine-citrate ligase: KDJ21_008460.
Step 5: N-Citryl-spermidine => N8,N'8-Citryl-bis(spermidine). N-Citryl-spermidine + Spermidine + ATP <=> N8,N'8-Citryl-bis(spermidine) + AMP + Diphosphate (R12598, EC 6.3.2.-). Catalysed by 3,4-dihydroxybenzoyl-citryl-spermidine/N-citryl-spermidine--spermidine ligase: KDJ21_008465.
Step 6: N8,N'8-Citryl-bis(spermidine) => N1-(3,4-Dihydroxybenzoyl)-N8,N'8-citryl-bis(spermidine). N8,N'8-Citryl-bis(spermidine) + 3,4-Dihydroxybenzoyl-[aryl-carrier protein] <=> N1-(3,4-Dihydroxybenzoyl)-N8,N'8-citryl-bis(spermidine) + Aryl-carrier protein (R12600). Catalysed by petrobactin synthase: KDJ21_008480.
Step 7: From the product of step 4: N-Citryl-spermidine + 3,4-Dihydroxybenzoyl-[aryl-carrier protein] => N1-(3,4-Dihydroxybenzoyl)-N8-citryl spermidine. N-Citryl-spermidine + 3,4-Dihydroxybenzoyl-[aryl-carrier protein] <=> N1-(3,4-Dihydroxybenzoyl)-N8-citryl spermidine + Aryl-carrier protein (R12597). Catalysed by petrobactin synthase: KDJ21_008480.
Step 8: N1-(3,4-Dihydroxybenzoyl)-N8-citryl spermidine => N1-(3,4-Dihydroxybenzoyl)-N8,N'8-citryl-bis(spermidine). N1-(3,4-Dihydroxybenzoyl)-N8-citryl spermidine + Spermidine + ATP <=> N1-(3,4-Dihydroxybenzoyl)-N8,N'8-citryl-bis(spermidine) + AMP + Diphosphate (R12599, EC 6.3.2.-). Catalysed by 3,4-dihydroxybenzoyl-citryl-spermidine/N-citryl-spermidine--spermidine ligase: KDJ21_008465.
Step 9: N1-(3,4-Dihydroxybenzoyl)-N8,N'8-citryl-bis(spermidine) => Petrobactin. N1-(3,4-Dihydroxybenzoyl)-N8,N'8-citryl-bis(spermidine) + 3,4-Dihydroxybenzoyl-[aryl-carrier protein] <=> Petrobactin + Aryl-carrier protein (R12601). Catalysed by petrobactin synthase: KDJ21_008480.

Pantothenate biosynthesis, valine/L-aspartate => pantothenate (module M00119, complete in this genome)
Step 1: L-Valine <=> 3-Methyl-2-oxobutanoic acid. Reaction R01214 (ilvE, KDJ21_015865), as in step 5 of module M00019.
Step 2: 3-Methyl-2-oxobutanoic acid <=> 2-Dehydropantoate. 5,10-Methylenetetrahydrofolate + 3-Methyl-2-oxobutanoic acid + H2O <=> Tetrahydrofolate + 2-Dehydropantoate (R01226, EC 2.1.2.11). Catalysed by 3-methyl-2-oxobutanoate hydroxymethyltransferase: panB (KDJ21_014810).
Step 3: 2-Dehydropantoate <=> (R)-Pantoate. (R)-Pantoate + NADP+ <=> 2-Dehydropantoate + NADPH + H+ (R02472, EC 1.1.1.169). Catalysed by 2-dehydropantoate 2-reductase: KDJ21_021770, KDJ21_022160.
Step 4: New starting compound: L-Aspartate <=> beta-Alanine. L-Aspartate <=> beta-Alanine + CO2 (R00489, EC 4.1.1.11). Catalysed by aspartate 1-decarboxylase: panD (KDJ21_014820).
Step 5: (R)-Pantoate + beta-Alanine <=> Pantothenate. ATP + (R)-Pantoate + beta-Alanine <=> AMP + Diphosphate + Pantothenate (R02473, EC 6.3.2.1). Catalysed by pantoate--beta-alanine ligase: panC (KDJ21_014815).

C10-C20 isoprenoid biosynthesis, bacteria (module M00364, complete in this genome)
Step 1: Dimethylallyl diphosphate + Isopentenyl diphosphate <=> Geranyl diphosphate. Dimethylallyl diphosphate + Isopentenyl diphosphate <=> Diphosphate + Geranyl diphosphate (R01658, EC 2.5.1.1). Catalysed by geranylgeranyl diphosphate synthase, type II: KDJ21_013820.
Step 2: Geranyl diphosphate + Isopentenyl diphosphate <=> trans,trans-Farnesyl diphosphate. Geranyl diphosphate + Isopentenyl diphosphate <=> Diphosphate + trans,trans-Farnesyl diphosphate (R02003, EC 2.5.1.10). Catalysed by geranylgeranyl diphosphate synthase, type II: KDJ21_013820.
Step 3: trans,trans-Farnesyl diphosphate + Isopentenyl diphosphate <=> Geranylgeranyl diphosphate. trans,trans-Farnesyl diphosphate + Isopentenyl diphosphate <=> Diphosphate + Geranylgeranyl diphosphate (R02061, EC 2.5.1.29). Catalysed by geranylgeranyl diphosphate synthase, type II: KDJ21_013820.

Cysteine biosynthesis, serine => cysteine (module M00021, complete in this genome)
Step 1: L-Serine <=> O-Acetyl-L-serine. L-Serine + Acetyl-CoA <=> O-Acetyl-L-serine + CoA (R00586, EC 2.3.1.30). Catalysed by serine O-acetyltransferase: cysE (KDJ21_004660).
Step 2: O-Acetyl-L-serine + Hydrogen sulfide <=> L-Cysteine. O-Acetyl-L-serine + Hydrogen sulfide <=> L-Cysteine + Acetate (R00897, EC 2.5.1.47). Catalysed by cysteine synthase: cysK (KDJ21_004850), cysK (KDJ21_011400).

Heme biosynthesis, plants and bacteria, glutamate => heme (module M00121, partly present)
Step 1: L-Glutamate <=> L-Glutamyl-tRNA(Glu). Reaction R05578. No gene is listed for this step.
Step 2: L-Glutamyl-tRNA(Glu) <=> (S)-4-Amino-5-oxopentanoate. Reaction R04109 (hemA), as in step 1 of module M00846.
Step 3: (S)-4-Amino-5-oxopentanoate <=> 5-Aminolevulinate. Reaction R02272 (KDJ21_001850, hemL), as in step 2 of module M00846.
Step 4: 5-Aminolevulinate <=> Porphobilinogen. Reaction R00036 (hemB), as in step 3 of module M00846.
